One subsystem of AGORA2 Staphylococcus aureus KT Y21, a genome-scale metabolic model of Staphylococcus aureus KT Y21, version 2.01: 33 reactions and 32 genes.

1. 6-phospho-beta-glucosidase, EC 3.2.1.86
   H2O + Salicin 6-phosphate -> 2-(Hydroxymethyl)phenol + D-Glucose 6-phosphate  (cytosol)
   Genes: C428_RS08475

2. alpha-D-Glucose 6-phosphate ketol-isomerase, EC 5.3.1.9
   D-Glucose 6-phosphate <-> beta-D-glucose 6-phosphate  (cytosol)
   Genes: C428_RS14205

3. beta-D-Glucose 6-phosphate ketol-isomerase, EC 5.3.1.9
   beta-D-glucose 6-phosphate <-> D-Fructose 6-phosphate  (cytosol)
   Genes: C428_RS14205

4. Phosphofructokinase, EC 2.7.1.11
   ATP + D-Fructose 6-phosphate -> ADP + D-Fructose 1,6-bisphosphate + H+  (cytosol)
   Genes: 1231382.3.463_22.peg

5. Fructose-Bisphosphate Aldolase, EC 4.1.2.13
   D-Fructose 1,6-bisphosphate <-> Dihydroxyacetone phosphate + Glyceraldehyde 3-phosphate  (cytosol)
   Genes: 1231382.3.2413_5.peg or 1231382.3.7_4.peg

6. Triose-Phosphate Isomerase, EC 5.3.1.1
   Dihydroxyacetone phosphate <-> Glyceraldehyde 3-phosphate  (cytosol)
   Genes: 1231382.3.1739_45.peg

7. Glyceraldehyde-3-Phosphate Dehydrogenase, EC 1.2.1.12, 1.2.1.59
   Glyceraldehyde 3-phosphate + NAD+ + phosphate <-> 3-Phospho-D-glyceroyl phosphate + H+ + NADH  (cytosol)

8. Acylphosphatase, EC 3.6.1.7
   3-Phospho-D-glyceroyl phosphate + H2O -> 3-Phospho-D-glycerate + H+ + phosphate  (cytosol)
   Genes: C428_RS10755

9. Phosphoglycerate Kinase, EC 2.7.2.3
   3-Phospho-D-glycerate + ATP <-> 3-Phospho-D-glyceroyl phosphate + ADP  (cytosol)
   Genes: 1231382.3.1740_30.peg

10. D-Glyceraldehyde-3-phosphate:NADP+ oxidoreductase(phosphorylating), EC 1.2.1.13, 1.2.1.59
   Glyceraldehyde 3-phosphate + NADP+ + phosphate <-> 3-Phospho-D-glyceroyl phosphate + H+ + NADPH  (cytosol)
   Genes: C428_RS06285

11. Phosphoglycerate Mutase, EC 5.4.2.1, 5.4.2.11, 5.4.2.12
   D-Glycerate 2-phosphate <-> 3-Phospho-D-glycerate  (cytosol)
   Genes: 1231382.3.1738_34.peg or 1231382.3.418_33.peg

12. Fructose-Bisphosphatase, EC 3.1.3.11
   D-Fructose 1,6-bisphosphate + H2O -> D-Fructose 6-phosphate + phosphate  (cytosol)
   Genes: 1231382.3.1852_9.peg

13. Glucose-6-Phosphate Isomerase, EC 5.3.1.9
   D-Glucose 6-phosphate <-> D-Fructose 6-phosphate  (cytosol)
   Genes: 1231382.3.2086_27.peg

14. Phosphoglucomutase, EC 5.4.2.2, 5.4.2.5, 5.4.2.8
   D-Glucose 1-phosphate <-> D-Glucose 6-phosphate  (cytosol)

15. Salicin 6 phosphate glucohydrolase, EC 3.2.1.86
   H2O + Salicin 6-phosphate -> 2-(Hydroxymethyl)phenol + beta-D-glucose 6-phosphate  (cytosol)
   Genes: C428_RS08475

16. Arbutin 6-phosphate glucohydrolase, EC 3.2.1.86
   Arbutin 6-phosphate + H2O -> D-Glucose 6-phosphate + Hydroquinone  (cytosol)
   Genes: C428_RS08475

17. Arbutin 6-phosphate glucohydrolase, EC 3.2.1.86
   Arbutin 6-phosphate + H2O -> beta-D-glucose 6-phosphate + Hydroquinone  (cytosol)
   Genes: C428_RS08475

18. alcohol dehydrogenase (ethanol), EC 1.1.1.1, 1.1.1.71
   Ethanol + NAD+ <-> Acetaldehyde + H+ + NADH  (cytosol)
   Genes: C428_RS09030 or C428_RS09625

19. Aldehyde Dehydrogenase (Acetaldehyde, NAD), EC 1.2.1.3, 1.2.1.5
   Acetaldehyde + H2O + NAD+ -> Acetate + 2 H+ + NADH  (cytosol)
   Genes: C428_RS15900 or C428_RS13520

20. Acetyl Coenzyme A Synthetase, EC 6.2.1.1
   Acetate + ATP + CoA -> Acetyl-CoA + AMP + Diphosphate  (cytosol)
   Genes: C428_RS15450

21. pyruvate dehydrogenase (dihydrolipoamide) reversible, EC 2.3.1.12
   S-Acetyldihydrolipoamide + CoA <-> Acetyl-CoA + dihydrolipoamide  (cytosol)
   Genes: C428_RS13190

22. pyruvate dehydrogenase (dihydrolipoamide dehydrogenase), EC 1.8.1.4
   dihydrolipoamide + NAD+ -> H+ + lipoamide + NADH  (cytosol)
   Genes: C428_RS05285 or C428_RS13195 or C428_RS09700

23. Thiamin diphosphate carboxylase
   Acetaldehyde + Thiamine diphosphate <-> Hydroxy ethyl Thiamin diphosphate  (cytosol)
   Genes: C428_RS08835

24. aldehyde dehydrogenase D glyceraldehyde NAD
   D-Glyceraldehyde + H2O + NAD+ -> D-glycerate + 2 H+ + NADH  (cytosol)
   Genes: C428_RS13520 or C428_RS15900

25. 6-phospho-beta-glucosidase, EC 3.2.1.86
   6-Phospho-beta-D-glucosyl-(1,4)-D-glucose + H2O -> D-Glucose 6-phosphate + D-glucose  (cytosol)
   Genes: C428_RS08475

26. aldose 1-epimerase (glucose), reversible, EC 5.1.3.3
   beta D-glucose <-> D-glucose  (cytosol)
   Genes: C428_RS05765

27. Hexokinase (D-Glucose:ATP), EC 2.7.1.1, 2.7.1.2
   ATP + D-glucose -> ADP + D-Glucose 6-phosphate + H+  (cytosol)
   Genes: C428_RS05425

28. Enolase, EC 4.2.1.11
   D-Glycerate 2-phosphate <-> H2O + Phosphoenolpyruvate  (cytosol)
   Genes: 1231382.3.1737_3.peg

29. Pyruvate Kinase, EC 2.7.1.40
   ADP + H+ + Phosphoenolpyruvate -> ATP + Pyruvate  (cytosol)
   Genes: 1231382.3.464_36.peg

30. L-Lactate Dehydrogenase, EC 1.1.1.27
   L-lactate + NAD+ <-> H+ + NADH + Pyruvate  (cytosol)
   Genes: C428_RS08605 or C428_RS03990

31. fructose-1-phosphate kinase, EC 2.7.1.56
   ATP + D-Fructose 1-phosphate -> ADP + D-Fructose 1,6-bisphosphate + H+  (cytosol)
   Genes: C428_RS07650 and C428_RS15150

32. ATPD-glucose 6-phosphotransferase, EC 2.7.1.1
   ATP + beta D-glucose -> ADP + beta-D-glucose 6-phosphate + H+  (cytosol)
   Genes: C428_RS05425

33. Phosphofructokinase, EC 2.7.1.11
   ATP + D-Tagatose 6-phosphate -> ADP + H+ + D-Tagatose 1,6-biphosphate  (cytosol)
   Genes: (C428_RS15150 and C428_RS07650) or C428_RS06230

Genes: C428_RS08475, C428_RS15450, C428_RS10755, C428_RS09030, C428_RS09625, C428_RS15900, C428_RS13520, 1231382.3.1737_3.peg, 1231382.3.2413_5.peg, 1231382.3.7_4.peg, 1231382.3.1852_9.peg, C428_RS07650, C428_RS15150, C428_RS14205, C428_RS05765, C428_RS06285, C428_RS05425, C428_RS08605, C428_RS03990, C428_RS13190, C428_RS05285, C428_RS13195, C428_RS09700, 1231382.3.463_22.peg, C428_RS06230, 1231382.3.2086_27.peg, 1231382.3.1740_30.peg, 1231382.3.1738_34.peg, 1231382.3.418_33.peg, 1231382.3.464_36.peg, C428_RS08835, 1231382.3.1739_45.peg

Subsystem: Glycolysis/gluconeogenesis